Citric acid cycle in Anaerofustis stercorihominis DSM 17244
Subsystem of AGORA 1.03 Anaerofustis stercorihominis DSM 17244, a genome-scale metabolic model of Anaerofustis stercorihominis DSM 17244. It holds 10 reactions and 6 genes.

- Citrate <-> Isocitrate in the cytosol. Aconitase (EC 4.2.1.3), encoded by 6666666.58838.peg.1264.
- cis-Aconitate + H2O <-> Isocitrate in the cytosol. aconitase (half-reaction B, Isocitrate hydro-lyase) (EC 4.2.1.3), encoded by 6666666.58838.peg.1264.
- Isocitrate + NAD+ <-> 2-Oxoglutarate + CO2 + NADH in the cytosol. isocitrate dehydrogenase NAD (EC 1.1.1.286, 1.1.1.41), encoded by 6666666.58838.peg.2012.
- Citrate <-> cis-Aconitate + H2O in the cytosol. aconitase (half-reaction A, Citrate hydro-lyase) (EC 4.2.1.3), encoded by 6666666.58838.peg.1264.
- Fumarate + Menaquinol 8 -> Menaquinone 8 + Succinate in the cytosol. fumarate reductase, no gene assigned.
- 2-Demethylmenaquinol 8 + Fumarate -> 2-Demethylmenaquinone 8 + Succinate in the cytosol. fumarate reductase (EC 1.3.99.1), no gene assigned.
- Fumarate + Ubiquinol-8 -> Ubiquinone-8 + Succinate in the cytosol. fumarate reductase, no gene assigned.
- Fumarate + H2O <-> (S)-malate(2-) in the cytosol. Fumarase (EC 4.2.1.2), encoded by 6666666.58838.peg.1312 or 6666666.58838.peg.1313.
- Citrate + CoA + H+ <-> Acetyl-CoA + H2O + Oxaloacetate in the cytosol. Oxaloacetate synthase, reversible, encoded by 6666666.58838.peg.1388.
- ATP + Bicarbonate + pyruvate -> ADP + H+ + Oxaloacetate + phosphate in the cytosol. pyruvate carboxylase (EC 6.4.1.1), encoded by 6666666.58838.peg.2168.